L_lactis_3A (DriesClose/Validation-PaRMMoSaHN): norspermidine biosynthesis
Organism: an organism or community that the file does not name
3 reactions and 3 genes.

- ATP + L-Aspartate ⇌ ADP + 4-Phospho-L-aspartate in the cytosol. ATP:L-aspartate 4-phosphotransferase (EC 2.7.2.4), encoded by EABAIN_04025. KEGG R00480; MetaNetX MNXR96085.
- Phosphate + NADP + L-Aspartate4-semialdehyde ⇌ H+ + NADPH + 4-Phospho-L-aspartate in the cytosol. L-Aspartate-4-semialdehyde:NADP+ oxidoreductase (phosphorylating) (EC 1.2.1.11), encoded by EABAIN_08735. KEGG R02291; MetaNetX MNXR96039.
- L-Glutamate + L-Aspartate4-semialdehyde ⇌ 2-Oxoglutarate + L-2,4-Diaminobutyrate in the cytosol. L-2,4-diaminobutyrate:2-oxoglutarate 4-aminotransferase (EC 2.6.1.76), encoded by EABAIN_04320. KEGG R06977; MetaNetX MNXR97074.

Genes: EABAIN_04025, EABAIN_08735, EABAIN_04320